Lysine Biosynthesis DAP Pathway in Anaeromyxobacter dehalogenans
Subsystem of Anaeromyxobacter dehalogenans 2CP-C SEED model (ModelSEED/ProjectNotebooks), a genome-scale metabolic model of Anaeromyxobacter dehalogenans. It holds 8 reactions and 8 genes.

1. N6-Acetyl-LL-2,6-diaminoheptanedioate amidohydrolase, EC 3.5.1.47
   H2O + N-acetyl-LL-2,6-diaminopimelate ⇌ Acetate + LL-2,6-Diaminopimelate  (cytosol)
   Genes: peg.3162

2. LL-2,6-Diaminoheptanedioate 2-epimerase, EC 5.1.1.7
   LL-2,6-Diaminopimelate ⇌ meso-2,6-Diaminopimelate  (cytosol)
   Genes: peg.568

3. meso-2,6-Diaminoheptanedioate carboxy-lyase, EC 4.1.1.20
   H+ + meso-2,6-Diaminopimelate → CO2 + L-Lysine  (cytosol)
   Genes: peg.4056

4. N-Succinyl-LL-2,6-diaminoheptanedioate amidohydrolase, EC 3.5.1.18
   H2O + N-Succinyl-L-2,6-diaminopimelate ⇌ Succinate + LL-2,6-Diaminopimelate  (cytosol)
   Genes: peg.3816

5. L-Aspartate-4-semialdehyde hydro-lyase (adding pyruvate and, EC 4.2.1.52
   Pyruvate + L-Aspartate4-semialdehyde → 2 H2O + H+ + Dihydrodipicolinate  (cytosol)
   Genes: peg.4055

6. 2,3,4,5-Tetrahydrodipicolinate:NADP+ oxidoreductase, EC 1.3.1.26
   NADP + tetrahydrodipicolinate ⇌ NADPH + H+ + Dihydrodipicolinate  (cytosol)
   Genes: peg.4054

7. Succinyl-CoA:2,3,4,5-tetrahydropyridine-2,6-dicarboxylate, EC 2.3.1.117
   H2O + Succinyl-CoA + tetrahydrodipicolinate ⇌ CoA + N-Succinyl-L-2-amino-6-oxopimelate  (cytosol)
   Genes: peg.3817

8. N-Succinyl-L-2,6-diaminoheptanedioate:2-ocoglytarate, EC 2.6.1.17
   2-Oxoglutarate + N-Succinyl-L-2,6-diaminopimelate ⇌ L-Glutamate + N-Succinyl-L-2-amino-6-oxopimelate  (cytosol)
   Genes: peg.3818

Genes: peg.4056, peg.3162, peg.568, peg.4055, peg.3816, peg.3817, peg.4054, peg.3818